gapfilled_cpd00037_c0 (C-CoMP-STC/GEM-mit1002): genome-scale metabolic model of an organism or community that the file does not name
File gapfilled_cpd00037_c0.xml in the GitHub repository C-CoMP-STC/GEM-mit1002.
kbase_compartment_data_c0: {'pH': 7, 'potential': 0, 'compartmentIndex': '0'}
kbase_compartment_data_e0: {'pH': 7, 'potential': 0, 'compartmentIndex': '0'}

The model has 2593 reactions, 1240 metabolites and 841 genes. Metabolites by compartment: cytosol 1178, extracellular 62.
The model file names no subsystems; reactions are grouped by the subsystem or pathway that their identifiers have in BiGG, VMH, KEGG or MetaCyc, so a group may be only a fragment of its pathway.

Subsystems (reactions, genes):
- Exchange and demand reactions: 1299, 0
- Reactions with no subsystem: 315, 235
- Purine metabolism: 79, 54
- Transport: 74, 88
- Pyrimidine metabolism: 71, 32
- Fatty acid biosynthesis: 35, 18
- Arginine and proline metabolism: 29, 31
- Alanine, aspartate and glutamate metabolism: 26, 28
- Glycine, serine and threonine metabolism: 25, 33
- Valine, leucine and isoleucine degradation: 23, 19
- Glycolysis / Gluconeogenesis: 23, 27
- Pentose phosphate pathway: 22, 14
- Phenylalanine, tyrosine and tryptophan biosynthesis: 20, 17
- Histidine metabolism: 18, 14
- Porphyrin and chlorophyll metabolism: 18, 18
- Folate biosynthesis: 17, 18
- Cysteine and methionine metabolism: 17, 20
- Pantothenate and CoA biosynthesis: 15, 12
- Pentose and glucuronate interconversions: 15, 9
- Fatty acid elongation: 15, 11
- Valine, leucine and isoleucine biosynthesis: 15, 10
- Galactose metabolism: 15, 6
- Fructose and mannose metabolism: 14, 5
- Glyoxylate and dicarboxylate metabolism: 14, 15
- Lipopolysaccharide biosynthesis: 13, 13
- Pyruvate metabolism: 13, 16
- Citrate cycle (TCA cycle): 12, 12
- Nicotinate and nicotinamide metabolism: 12, 15
- Fatty Acid Degradation: 12, 17
- Lysine biosynthesis: 12, 10
- Phenylalanine metabolism: 11, 16
- Propanoate metabolism: 11, 14
- Ubiquinone and other terpenoid-quinone biosynthesis: 11, 12
- Amino sugar and nucleotide sugar metabolism: 11, 9
- Terpenoid backbone biosynthesis: 10, 9
- Lysine degradation: 10, 2
- biotin biosynthesis I: 10, 7
- Starch and sucrose metabolism: 9, 7
- Riboflavin metabolism: 9, 6
- One carbon pool by folate: 9, 9
- Butanoate metabolism: 9, 7
- Vitamin B6 metabolism: 8, 8
- Benzoate degradation: 8, 6
- Peptidoglycan biosynthesis: 7, 6
- Methane metabolism: 7, 5
- Thiamine metabolism: 7, 4
- Biotin metabolism: 7, 5
- Glutathione metabolism: 6, 17
- Streptomycin biosynthesis: 6, 7
- Nitrogen metabolism: 6, 5
- molybdenum cofactor biosynthesis: 6, 5
- beta-Alanine metabolism: 5, 4
- Tryptophan metabolism: 5, 3
- Glycerophospholipid metabolism: 5, 3
- Glycerolipid metabolism: 5, 8
- Tyrosine metabolism: 4, 2
- Carbon fixation in photosynthetic organisms: 4, 3
- Inositol phosphate metabolism: 3, 1
- D-Alanine metabolism: 3, 3
- superpathway of chorismate metabolism: 3, 5
- Sulfur metabolism: 3, 7
- Synthesis and degradation of ketone bodies: 3, 4
- Naphthalene degradation: 3, 0
- 2-methylcitrate cycle II: 3, 0
- mevalonate pathway III (archaea): 3, 0
- glycerol-3-phosphate to cytochrome bo oxidase electron transfer: 2, 1
- Taurine and hypotaurine metabolism: 2, 2
- Aminobenzoate degradation: 2, 4
- Carbon fixation pathways in prokaryotes: 2, 3
- Geraniol degradation: 2, 2
- D-Glutamine and D-glutamate metabolism: 2, 2
- adenosylcobalamin biosynthesis II (aerobic): 2, 2
- aerobic respiration I (cytochrome c): 2, 8
- long-chain fatty acid activation: 2, 7
- thiazole biosynthesis II (aerobic bacteria): 2, 2
- bis(guanylyl molybdenum cofactor) biosynthesis: 2, 1
- L-histidine degradation II: 2, 0
- catechol degradation to beta-ketoadipate: 2, 0
- Biosynthesis of siderophore group nonribosomal peptides: 1, 2
- superpathway of (Kdo)2-lipid A biosynthesis: 1, 1
- (aminomethyl)phosphonate degradation: 1, 1
- 2-deoxy-D-glucose 6-phosphate degradation: 1, 2
- sporopollenin precursors biosynthesis: 1, 1
- Cyanoamino acid metabolism: 1, 4
- L-lysine biosynthesis I: 1, 1
- glycerol degradation I: 1, 1
- superpathway of phospholipid biosynthesis I (bacteria): 1, 1
- 1,3-propanediol biosynthesis (engineered): 1, 1
- superoxide radicals degradation: 1, 2
- Aminoacyl-tRNA biosynthesis: 1, 1
- rubber biosynthesis: 1, 1
- glycerol degradation V: 1, 1
- formaldehyde oxidation II (glutathione-dependent): 1, 1
- heterolactic fermentation: 1, 1
- ATP biosynthesis: 1, 9
- superpathway of methylglyoxal degradation: 1, 3
- Biosynthesis of unsaturated fatty acids: 1, 1
- ophiobolin F biosynthesis: 1, 1
- enterobacterial common antigen biosynthesis: 1, 1
- phenylmercury acetate degradation: 1, 1
- L-valine degradation I: 1, 1
- Styrene degradation: 1, 1
- superpathway of histidine, purine, and pyrimidine biosynthesis: 1, 1
- 9-decynoate biosynthesis: 1, 1
- sedoheptulose bisphosphate bypass: 1, 1
- pentose phosphate pathway (oxidative branch) I: 1, 1
- beta-alanine biosynthesis II: 1, 1
- superpathway of fucose and rhamnose degradation: 1, 1
- thiamine diphosphate biosynthesis I (E. coli): 1, 1
- cytidylyl molybdenum cofactor biosynthesis: 1, 1
- prenylated FMNH2 biosynthesis: 1, 1
- biotin biosynthesis II: 1, 1
- thiazole biosynthesis I (facultative anaerobic bacteria): 1, 1
- guanylyl molybdenum cofactor biosynthesis: 1, 1
- pyruvate fermentation to acetate and lactate I: 1, 3
- methylerythritol phosphate pathway I: 1, 1
- lipoate biosynthesis and incorporation III (Bacillus): 1, 1
- glycogen degradation I: 1, 1
- L-lysine degradation VII: 1, 0
- Tropane, piperidine and pyridine alkaloid biosynthesis: 1, 0
- Toluene degradation: 1, 0
- pyrimidine deoxyribonucleosides degradation: 1, 0
- superpathway of L-arginine, putrescine, and 4-aminobutanoate degradation: 1, 0
- alginate degradation: 1, 0
- pyruvate fermentation to propanoate I: 1, 0
- superpathway of pentose and pentitol degradation: 1, 0
- mixed acid fermentation: 1, 0

Biomass reaction GramNegativeBiomass: 0.031 DNA + 0.563 Protein + 0.21 mRNA + 0.00280458 CoA + 0.00280458 ACP + 0.00280458 NAD + 0.00280458 NADP + 0.00280458 K+ + 0.00280458 Mg + 0.00280458 fe3 + 0.00280458 Ca2+ + 0.00280458 Cl- + 0.00280458 Co2+ + 0.00280458 Cu2+ + 0.00280458 FAD + 0.00280458 Fe2+ + 0.00280458 Mn2+ + 0.00280458 Sulfate + 0.00280458 Zn2+ + 0.00280458 Pyridoxal phosphate + 0.00280458 Riboflavin + 0.00280458 S-Adenosyl-L-methionine + 0.00280458 10-Formyltetrahydrofolate + 0.00280458 Tetrahydrofolate + 0.00280458 5-Methyltetrahydrofolate + 0.00280458 GSH + 0.00280458 Heme + 0.00280458 Siroheme + 0.00280458 Spermidine + 0.00280458 Putrescine + 0.00280458 TPP + 0.00280458 Ubiquinone-8 + 0.00280458 2-Demethylmenaquinone 8 + 0.00280458 Menaquinone 8 + 0.00280458 Calomide + 0.00280458 BIOT + 0.00280458 UDP-N-acetylglucosamine + 0.00280458 FMN + 0.0311018 Stearoylcardiolipin (B. subtilis) + 0.0311018 Phosphatidylglycerol dioctadecanoyl + 0.0311018 phosphatidylethanolamine dioctadecanoyl + 0.0250024 core oligosaccharide lipid A + 0.0250024 Bactoprenyl diphosphate + 0.0250024 Peptidoglycan polymer (n subunits) + 40 ATP + 40 H2O => 0.00280458 apo-ACP + 39.9972 Phosphate + 0.00280458 Dimethylbenzimidazole + 0.00280458 Cobinamide + 0.0250024 Peptidoglycan polymer (n-1 subunits) + 40 ADP + 40 H+ + Biomass